Transport, Outer Membrane Porin in Pantoea dispersa
Subsystem of Pantoea.dispersa_8_model (LanCong07/maize), a genome-scale metabolic model of Pantoea dispersa. It holds 28 reactions.
The model file names no subsystems; reactions are grouped by the subsystem or pathway that their identifiers have in BiGG, VMH, KEGG or MetaCyc, so a group may be only a fragment of its pathway.

reaction | equation | compartment | EC | gene rule | PMID
CO2tex: CO2 transport via diffusion (extracellular to periplasm) | CO2 [extracellular space] ⇌ CO2 [periplasm] | several | - | none (spontaneous) | -
H2Otex: H2O transport via diffusion (extracellular to periplasm) | H2O [extracellular space] ⇌ H2O [periplasm] | several | - | none (spontaneous) | -
O2tex: Oxygen transport via diffusion (extracellular to periplasm) | O2 [extracellular space] ⇌ O2 [periplasm] | several | - | none (spontaneous) | -
Boundary reactions, extracellular space, both ways: 2',3'-Cyclic AMP; 2',3'-Cyclic CMP; 2',3'-Cyclic GMP; 2',3'-Cyclic UMP; L-alanine-D-glutamate-meso-2,6-diaminoheptanedioate; D-Alanyl-D-alanine; N-Acetyl-D-glucosamine(anhydrous)N-Acetylmuramic acid; Cys Gly; Chloramphenicol; Hydrogen cyanide; Cytidine; D-Alanine; Doxorubicin; Fe2+; Iron (Fe3+); Fusidic acid; Guanosine; Hydrogen sulfide; Indole; Potassium; Magnesium; L-Prolinylglycine; Sulfite; Thiocyanate; Tetracycline.